One subsystem of ecModel (SysBioChalmers/EnzymeConstrained_humanModels), a genome-scale metabolic model of Homo sapiens: 62 reactions and 29 genes.

1. (arm)
   isocitrate + NADP+ -> pmet_HMR_0712  (peroxisome)
   Genes: IDH1 or IDH2

2. (No1)
   4.7646e-06 prot_O75874 [extracellular] + pmet_HMR_0712 [peroxisome] -> AKG [peroxisome] + CO2 [peroxisome] + NADPH [peroxisome]
   Genes: IDH1

3. (No2)
   4.7646e-06 prot_P48735 [extracellular] + pmet_HMR_0712 [peroxisome] -> AKG [peroxisome] + CO2 [peroxisome] + NADPH [peroxisome]
   Genes: IDH2

4. (No1)
   H2O [cytosol] + NAD+ [cytosol] + 1.6633 prot_Q9BQG2 [extracellular] -> AMP [cytosol] + 2 H+ [cytosol] + nicotinamide D-ribonucleotide [cytosol]
   Genes: NUDT12

5. (No1)
   nicotinamide D-ribonucleotide [cytosol] + PPi [cytosol] + 0.0064152 prot_P43490 [extracellular] -> H+ [cytosol] + nicotinamide [cytosol] + PRPP [cytosol]
   Genes: NAMPT

6. (No1)
   nicotinamide [cytosol] + SAM [cytosol] + 0.00027233 prot_P40261 [extracellular] -> 1-methylnicotinamide [cytosol] + SAH [cytosol]
   Genes: NNMT

7. (No1)
   H+ [cytosol] + nicotinamide [cytosol] + ribose-1-phosphate [cytosol] + 2.5253e-06 prot_P00491 [extracellular] -> nicotinamide ribonucleoside [cytosol] + Pi [cytosol]
   Genes: PNP

8. (No1)
   ATP [cytosol] + nicotinamide ribonucleoside [cytosol] + 0.0001634 prot_Q9NWW6 [extracellular] -> ADP [cytosol] + H+ [cytosol] + nicotinamide D-ribonucleotide [cytosol]
   Genes: NMRK1

9. (arm)
   H2O + nicotinamide D-ribonucleotide -> pmet_HMR_4264  (cytosol)
   Genes: NT5C2 or NT5C3A or NT5C or NT5C3B or NT5M

10. (No1)
   9.6117e-07 prot_P49902 [extracellular] + pmet_HMR_4264 [cytosol] -> nicotinamide ribonucleoside [cytosol] + Pi [cytosol]
   Genes: NT5C2

11. (reversible) (No1)
   nicotinamide ribonucleoside [cytosol] + Pi [cytosol] + 2.5253e-06 prot_P00491 [extracellular] -> H+ [cytosol] + nicotinamide [cytosol] + ribose-1-phosphate [cytosol]
   Genes: PNP

12. (reversible) (No1)
   H+ [cytosol] + nicotinamide [cytosol] + PRPP [cytosol] + 0.036216 prot_P43490 [extracellular] -> nicotinamide D-ribonucleotide [cytosol] + PPi [cytosol]
   Genes: NAMPT

13. (No2)
   9.6117e-07 prot_Q9H0P0 [extracellular] + pmet_HMR_4264 [cytosol] -> nicotinamide ribonucleoside [cytosol] + Pi [cytosol]
   Genes: NT5C3A

14. (No3)
   2.8607e-07 prot_Q8TCD5 [extracellular] + pmet_HMR_4264 [cytosol] -> nicotinamide ribonucleoside [cytosol] + Pi [cytosol]
   Genes: NT5C

15. (No4)
   9.6117e-07 prot_Q969T7 [extracellular] + pmet_HMR_4264 [cytosol] -> nicotinamide ribonucleoside [cytosol] + Pi [cytosol]
   Genes: NT5C3B

16. (No5)
   2.8607e-07 prot_Q9NPB1 [extracellular] + pmet_HMR_4264 [cytosol] -> nicotinamide ribonucleoside [cytosol] + Pi [cytosol]
   Genes: NT5M

17. (No1)
   2 H+ [cytosol] + PRPP [cytosol] + quinolinate [cytosol] + 0.0010893 prot_Q15274 [extracellular] -> CO2 [cytosol] + nicotinate ribonucleotide [cytosol] + PPi [cytosol]
   Genes: QPRT

18. (arm)
   H2O + nicotinate ribonucleotide -> pmet_HMR_4252  (cytosol)
   Genes: NT5C2 or NT5C3A or NT5C or NT5C3B or RBAK or NT5M

19. (No1)
   9.6117e-07 prot_P49902 [extracellular] + pmet_HMR_4252 [cytosol] -> nicotinate D-ribonucleoside [cytosol] + Pi [cytosol]
   Genes: NT5C2

20. (No1)
   ATP [cytosol] + nicotinate D-ribonucleoside [cytosol] + 0.0001634 prot_Q9NWW6 [extracellular] -> ADP [cytosol] + H+ [cytosol] + nicotinate ribonucleotide [cytosol]
   Genes: NMRK1

21. (No1)
   ATP [cytosol] + H+ [cytosol] + nicotinate ribonucleotide [cytosol] + 5.1536e-06 prot_Q9HAN9 [extracellular] -> deamido-NAD [cytosol] + PPi [cytosol]
   Genes: NMNAT1

22. (No1)
   deamido-NAD [cytosol] + H2O [cytosol] + 0.23742 prot_Q9BQG2 [extracellular] -> AMP [cytosol] + 2 H+ [cytosol] + nicotinate ribonucleotide [cytosol]
   Genes: NUDT12

23. (reversible) (No1)
   nicotinate ribonucleotide [cytosol] + PPi [cytosol] + 0.0007716 prot_Q6XQN6 [extracellular] -> H+ [cytosol] + nicotinate [cytosol] + PRPP [cytosol]
   Genes: NAPRT

24. (No1)
   H+ [cytosol] + nicotinate [cytosol] + PRPP [cytosol] + 0.0011111 prot_Q6XQN6 [extracellular] -> nicotinate ribonucleotide [cytosol] + PPi [cytosol]
   Genes: NAPRT

25. (No1)
   ATP [cytosol] + deamido-NAD [cytosol] + glutamine [cytosol] + H2O [cytosol] + 9.5785e-05 prot_Q6IA69 [extracellular] -> AMP [cytosol] + glutamate [cytosol] + H+ [cytosol] + NAD+ [cytosol] + PPi [cytosol]
   Genes: NADSYN1

26. (No1)
   ATP [cytosol] + deamido-NAD [cytosol] + NH3 [cytosol] + 9.5785e-05 prot_Q6IA69 [extracellular] -> AMP [cytosol] + NAD+ [cytosol] + PPi [cytosol]
   Genes: NADSYN1

27. (reversible) (No1)
   deamido-NAD [cytosol] + PPi [cytosol] + 5.1536e-06 prot_Q9HAN9 [extracellular] -> ATP [cytosol] + H+ [cytosol] + nicotinate ribonucleotide [cytosol]
   Genes: NMNAT1

28. (No1)
   nicotinate D-ribonucleoside [cytosol] + Pi [cytosol] + 2.5253e-06 prot_P00491 [extracellular] -> H+ [cytosol] + nicotinate [cytosol] + ribose-1-phosphate [cytosol]
   Genes: PNP

29. (No2)
   9.6117e-07 prot_Q9H0P0 [extracellular] + pmet_HMR_4252 [cytosol] -> nicotinate D-ribonucleoside [cytosol] + Pi [cytosol]
   Genes: NT5C3A

30. (No3)
   2.8607e-07 prot_Q8TCD5 [extracellular] + pmet_HMR_4252 [cytosol] -> nicotinate D-ribonucleoside [cytosol] + Pi [cytosol]
   Genes: NT5C

31. (No4)
   9.6117e-07 prot_Q969T7 [extracellular] + pmet_HMR_4252 [cytosol] -> nicotinate D-ribonucleoside [cytosol] + Pi [cytosol]
   Genes: NT5C3B

32. (No5)
   2.8607e-07 prot_Q9NYW8 [extracellular] + pmet_HMR_4252 [cytosol] -> nicotinate D-ribonucleoside [cytosol] + Pi [cytosol]
   Genes: RBAK

33. (No6)
   2.8607e-07 prot_Q9NPB1 [extracellular] + pmet_HMR_4252 [cytosol] -> nicotinate D-ribonucleoside [cytosol] + Pi [cytosol]
   Genes: NT5M

34. (No1)
   ATP [mitochondria] + H+ [mitochondria] + nicotinamide D-ribonucleotide [mitochondria] + 5.1536e-06 prot_Q9HAN9 [extracellular] -> NAD+ [mitochondria] + PPi [mitochondria]
   Genes: NMNAT1

35. (arm)
   ATP + NAD+ -> pmet_HMR_4269  (cytosol)
   Genes: NADK or NADK2

36. (No1)
   pmet_HMR_4269 [cytosol] + 0.00010365 prot_O95544 [extracellular] -> ADP [cytosol] + H+ [cytosol] + NADP+ [cytosol]
   Genes: NADK

37. (No2)
   pmet_HMR_4269 [cytosol] + 0.00010365 prot_Q4G0N4 [extracellular] -> ADP [cytosol] + H+ [cytosol] + NADP+ [cytosol]
   Genes: NADK2

38. (arm)
   H2O + NADP+ -> pmet_HMR_4270  (cytosol)
   Genes: ACP5 or ACP1 or PXYLP1 or ACP6

39. (No1)
   pmet_HMR_4270 [cytosol] + 1.1574e-06 prot_P13686 [extracellular] -> NAD+ [cytosol] + Pi [cytosol]
   Genes: ACP5

40. (No2)
   1.0767e-06 prot_P24666 [extracellular] + pmet_HMR_4270 [cytosol] -> NAD+ [cytosol] + Pi [cytosol]
   Genes: ACP1

41. (No3)
   pmet_HMR_4270 [cytosol] + 6.0386e-06 prot_Q8TE99 [extracellular] -> NAD+ [cytosol] + Pi [cytosol]
   Genes: PXYLP1

42. (No4)
   pmet_HMR_4270 [cytosol] + 1.1574e-06 prot_Q9NPH0 [extracellular] -> NAD+ [cytosol] + Pi [cytosol]
   Genes: ACP6

43. (No1)
   H2O + NAD+ + 4.7975e-06 prot_P28907 -> ADP-ribose + H+ + nicotinamide  (extracellular)
   Genes: CD38

44. (No1)
   H2O [cytosol] + NAD+ [cytosol] + 4.7975e-06 prot_P28907 [extracellular] -> ADP-ribose [cytosol] + H+ [cytosol] + nicotinamide [cytosol]
   Genes: CD38

45. (No1)
   L-arginine [cytosol] + NAD+ [cytosol] + 1.6614e-07 prot_Q8N6T7 [extracellular] -> omega-N-(ADP-D-ribosyl)-L-arginine [cytosol] + H+ [cytosol] + nicotinamide [cytosol]
   Genes: SIRT6

46. (No1)
   L-arginine [cytosol] + H2O [cytosol] + NAD+ [cytosol] + 1.6614e-07 prot_Q8N6T7 [extracellular] -> N(omega)-(ADP-D-ribosyl)-L-arginine [cytosol] + nicotinamide [cytosol]
   Genes: SIRT6

47. (No1)
   H2O [cytosol] + NADP+ [cytosol] + 0.00016797 prot_P28907 [extracellular] -> ADP-ribose-2-phosphate [cytosol] + H+ [cytosol] + nicotinamide [cytosol]
   Genes: CD38

48. (No1)
   H2O + NADP+ + 0.00016797 prot_P28907 -> ADP-ribose-2-phosphate + H+ + nicotinamide  (extracellular)
   Genes: CD38

49. (No1)
   ATP [nucleus] + H+ [nucleus] + nicotinamide D-ribonucleotide [nucleus] + 5.1536e-06 prot_Q9HAN9 [extracellular] -> NAD+ [nucleus] + PPi [nucleus]
   Genes: NMNAT1

50. (arm)
   2 ferricytochrome B5 + H+ + NADH -> pmet_HMR_3992  (cytosol)
   Genes: CYB5R4 or CYB5R3 or CYB5R1 or CYB5R5

51. (No1)
   pmet_HMR_3992 [cytosol] + 9.2593e-07 prot_Q7L1T6 [extracellular] -> 2 ferrocytochrome B5 [cytosol] + NAD+ [cytosol]
   Genes: CYB5R4

52. (reversible) (arm)
   2 ferrocytochrome B5 + NAD+ -> pmet_HMR_3992_REV  (cytosol)
   Genes: CYB5R4 or CYB5R3 or CYB5R1 or CYB5R5

53. (reversible) (No1)
   9.2593e-07 prot_Q7L1T6 [extracellular] + pmet_HMR_3992_REV [cytosol] -> 2 ferricytochrome B5 [cytosol] + H+ [cytosol] + NADH [cytosol]
   Genes: CYB5R4

54. (reversible) (No2)
   9.2593e-07 prot_P00387 [extracellular] + pmet_HMR_3992_REV [cytosol] -> 2 ferricytochrome B5 [cytosol] + H+ [cytosol] + NADH [cytosol]
   Genes: CYB5R3

55. (reversible) (No3)
   9.2593e-07 prot_Q9UHQ9 [extracellular] + pmet_HMR_3992_REV [cytosol] -> 2 ferricytochrome B5 [cytosol] + H+ [cytosol] + NADH [cytosol]
   Genes: CYB5R1

56. (reversible) (No4)
   9.2593e-07 prot_Q6IPT4 [extracellular] + pmet_HMR_3992_REV [cytosol] -> 2 ferricytochrome B5 [cytosol] + H+ [cytosol] + NADH [cytosol]
   Genes: CYB5R5

57. (No2)
   pmet_HMR_3992 [cytosol] + 9.2593e-07 prot_P00387 [extracellular] -> 2 ferrocytochrome B5 [cytosol] + NAD+ [cytosol]
   Genes: CYB5R3

58. (No3)
   pmet_HMR_3992 [cytosol] + 9.2593e-07 prot_Q9UHQ9 [extracellular] -> 2 ferrocytochrome B5 [cytosol] + NAD+ [cytosol]
   Genes: CYB5R1

59. (No4)
   pmet_HMR_3992 [cytosol] + 9.2593e-07 prot_Q6IPT4 [extracellular] -> 2 ferrocytochrome B5 [cytosol] + NAD+ [cytosol]
   Genes: CYB5R5

60. (No1)
   ATP [nucleus] + H+ [nucleus] + nicotinate ribonucleotide [nucleus] + 5.1536e-06 prot_Q9HAN9 [extracellular] -> deamido-NAD [nucleus] + PPi [nucleus]
   Genes: NMNAT1

61. (No1)
   ATP [nucleus] + deamido-NAD [nucleus] + NH3 [nucleus] + 9.5785e-05 prot_Q6IA69 [extracellular] -> AMP [nucleus] + NAD+ [nucleus] + PPi [nucleus]
   Genes: NADSYN1

62. (reversible) (No1)
   deamido-NAD [nucleus] + PPi [nucleus] + 5.1536e-06 prot_Q9HAN9 [extracellular] -> ATP [nucleus] + H+ [nucleus] + nicotinate ribonucleotide [nucleus]
   Genes: NMNAT1

Genes: IDH1, IDH2, CYB5R4, CYB5R3, CYB5R1, CYB5R5, QPRT, NT5C2, NT5C3A, NT5C, NT5C3B, RBAK, NT5M, NMRK1, NAPRT, NUDT12, NMNAT1, NADSYN1, NAMPT, NADK, NADK2, ACP5, ACP1, PXYLP1, ACP6, PNP, CD38, SIRT6, NNMT

Subsystem: Nicotinate and nicotinamide metabolism